Cardiolipin Biosynthesis CL(18:2(9Z,12Z)/22:5(4Z,7Z,10Z,13Z,16Z)/18:0/18:0) (PW302281)

Organism: Mus musculus
Category: Metabolic
Propagated by homology from PW220233

Summary:
Cardiolipin (CL) is an important component of the inner mitochondrial membrane where it constitutes about 20% of the total lipid composition. It is essential for the optimal function of numerous enzymes that are involved in mitochondrial energy metabolism (Wikipedia). Cardiolipin biosynthesis occurs mainly in the mitochondria, but there also exists an alternative synthesis route for CDP-diacylglycerol that takes place in the endoplasmic reticulum. This second route may supplement this pathway. All membrane-localized enzymes are coloured dark green in the image. First, dihydroxyacetone phosphate (or glycerone phosphate) from glycolysis is used by the cytosolic enzyme glycerol-3-phosphate dehydrogenase [NAD(+)] to synthesize sn-glycerol 3-phosphate. Second, the mitochondrial outer membrane enzyme glycerol-3-phosphate acyltransferase esterifies an acyl-group to the sn-1 position of sn-glycerol 3-phosphate to form 1-acyl-sn-glycerol 3-phosphate (lysophosphatidic acid or LPA). Third, the enzyme 1-acyl-sn-glycerol-3-phosphate acyltransferase converts LPA into phosphatidic acid (PA or 1,2-diacyl-sn-glycerol 3-phosphate) by esterifying an acyl-group to the sn-2 position of the glycerol backbone. PA is then transferred to the inner mitochondrial membrane to continue cardiolipin synthesis. Fourth, magnesium-dependent phosphatidate cytidylyltransferase catalyzes the conversion of PA into CDP-diacylglycerol. Fifth, CDP-diacylglycerol--glycerol-3-phosphate 3-phosphatidyltransferase synthesizes phosphatidylglycerophosphate (PGP). Sixth, phosphatidylglycerophosphatase and protein-tyrosine phosphatase dephosphorylates PGP to form phosphatidylglycerol (PG). Last, cardiolipin synthase catalyzes the synthesis of cardiolipin by transferring a phosphatidyl group from a second CDP-diacylglycerol to PG. It requires a divalent metal cation cofactor.

Reactions among these elements:
1. Dihydroxyacetone phosphate + NADH => Glycerol 3-phosphate + NAD; catalyst: Glycerol-3-phosphate dehydrogenase [NAD(+)], cytoplasmic (Gpd1)
2. Linoleoyl-CoA + Glycerol 3-phosphate => Coenzyme A + LysoPA(18:2(9Z,12Z)/0:0); catalyst: Glycerol-3-phosphate acyltransferase (Gpam), glycerol-3-phosphate acyltransferase
3. LysoPA(18:2(9Z,12Z)/0:0) + Osbondoyl-CoA => PA(18:2(9Z,12Z)/22:5(4Z,7Z,10Z,13Z,16Z)) + Coenzyme A; catalyst: 1-Acyl-sn-glycerol-3-phosphate acyltransferase epsilon (Agpat5)
4. Cytidine triphosphate + PA(18:2(9Z,12Z)/22:5(4Z,7Z,10Z,13Z,16Z)) => Pyrophosphate + CDP-DG(18:2(9Z,12Z)/22:5(4Z,7Z,10Z,13Z,16Z)); catalyst: Phosphatidate cytidylyltransferase 2 (Cds2)
5. CDP-DG(18:2(9Z,12Z)/22:5(4Z,7Z,10Z,13Z,16Z)) + Glycerol 3-phosphate => PGP(18:2(9Z,12Z)/22:5(4Z,7Z,10Z,13Z,16Z)) + Cytidine monophosphate; catalyst: CDP-diacylglycerol--glycerol-3-phosphate 3-phosphatidyltransferase, mitochondrial (Pgs1)

Proteins:
Glycerol-3-phosphate dehydrogenase [NAD(+)], cytoplasmic (Gpd1, P13707); Glycerol-3-phosphate dehydrogenase [NAD(+)], cytoplasmic (Gpd1, Q5DTS5); 1-Acyl-sn-glycerol-3-phosphate acyltransferase epsilon (Agpat5, Q9D1E8); 1-acyl-sn-glycerol-3-phosphate acyltransferase epsilon (Agpat5, Q8CGN6); Phosphatidate cytidylyltransferase 2 (Cds2, Q99L43); Phosphatidate cytidylyltransferase 2 (Cds2, Q6NSU1); CDP-diacylglycerol--glycerol-3-phosphate 3-phosphatidyltransferase, mitochondrial (Pgs1, Q8BHF7); CDP-diacylglycerol--glycerol-3-phosphate 3-phosphatidyltransferase, mitochondrial (Pgs1, Q8R4R7); Phosphatidylglycerophosphatase and protein-tyrosine phosphatase 1 (Ptpmt1, Q66GT5); Phosphatidylglycerophosphatase and protein-tyrosine phosphatase 1 (Ptpmt1, Q9D622); Glycerol-3-phosphate acyltransferase; Cardiolipin synthase

Genes in the diagram:
Gpam, Crls1

Metabolites:
CDP-DG(18:0/18:0); CDP-DG(18:2(9Z,12Z)/22:5(4Z,7Z,10Z,13Z,16Z)); Coenzyme A; Cytidine monophosphate; Cytidine triphosphate; Dihydroxyacetone phosphate; Glycerol 3-phosphate; Hydrogen Ion; Linoleoyl-CoA; LysoPA(18:2(9Z,12Z)/0:0); NAD; NADH; Osbondoyl-CoA; PA(18:2(9Z,12Z)/22:5(4Z,7Z,10Z,13Z,16Z)); PG(16:0/16:0); PGP(18:2(9Z,12Z)/22:5(4Z,7Z,10Z,13Z,16Z)); Phosphate; Pyrophosphate; Water